One subsystem of Lactobacillus rhamnosus strain Lr108 (Tjmoutinho/Lactobacillus), a genome-scale metabolic model of Lacticaseibacillus rhamnosus: 10 reactions and 9 genes.
The model file names no subsystems; reactions are grouped by the subsystem or pathway that their identifiers have in BiGG, VMH, KEGG or MetaCyc, so a group may be only a fragment of its pathway.

1. N-Ribosylnicotinamide:orthophosphate ribosyltransferase, EC 2.4.2.1
   Phosphate + N-Ribosylnicotinamide <=> H+ + Nicotinamide + Ribose 1-phosphate  (cytosol)
   Genes: 47715__SBML_DOT^SBML_DOT__peg_._15

2. Nicotinamide amidohydrolase, EC 3.5.1.19, 3.5.1.4
   H2O + Nicotinamide => NH3 + Niacin  (cytosol)
   Genes: 47715__SBML_DOT^SBML_DOT__peg_._1187

3. Nicotinate D-ribonucleoside:orthophosphate ribosyltransferase, EC 2.4.2.1
   Phosphate + Nicotinate D-ribonucleoside <=> H+ + Niacin + Ribose 1-phosphate  (cytosol)
   Genes: 47715__SBML_DOT^SBML_DOT__peg_._15

4. Nicotinate D-ribonucleotide:diphosphate phosphoribosyltransferase, EC 2.4.2.11
   PPi + Nicotinate ribonucleotide <=> PRPP + Niacin  (cytosol)
   Genes: 47715__SBML_DOT^SBML_DOT__peg_._1186 or 47715__SBML_DOT^SBML_DOT__peg_._1998

5. Nicotinate-nucleotide:pyrophosphate phosphoribosyltransferase (carboxylating), EC 2.4.2.19
   H+ + PRPP + Quinolinate => CO2 + PPi + Nicotinate ribonucleotide  (cytosol)
   Genes: 47715__SBML_DOT^SBML_DOT__peg_._1517

6. ATP:nicotinamide-nucleotide adenylyltransferase, EC 2.7.7.1, 2.7.7.18
   ATP + Nicotinate ribonucleotide <=> PPi + Deamido-NAD  (cytosol)
   Genes: 47715__SBML_DOT^SBML_DOT__peg_._1694 or 47715__SBML_DOT^SBML_DOT__peg_._1694

7. deamido-NAD+:ammonia ligase (AMP-forming), EC 6.3.1.5, 6.3.5.1
   ATP + NH3 + Deamido-NAD => NAD + PPi + AMP + 2 H+  (cytosol)
   Genes: 47715__SBML_DOT^SBML_DOT__peg_._1996

8. ATP:N-ribosylnicotinamide 5'-phosphotransferase, EC 2.7.1.22
   ATP + N-Ribosylnicotinamide <=> ADP + H+ + Nicotinamide ribonucleotide  (cytosol)
   Genes: 47715__SBML_DOT^SBML_DOT__peg_._2874

9. ATP:nicotinamide-nucleotide adenylyltransferase, EC 2.7.7.1, 2.7.7.18
   ATP + Nicotinamide ribonucleotide <=> NAD + PPi  (cytosol)
   Genes: 47715__SBML_DOT^SBML_DOT__peg_._1694

10. ATP:NAD+ 2'-phosphotransferase, EC 2.7.1.23
   ATP + NAD <=> NADP + ADP + H+  (cytosol)
   Genes: 47715__SBML_DOT^SBML_DOT__peg_._1729

Subsystem: Nicotinate and nicotinamide metabolism